Pathway: Biotin metabolism - Bifidobacterium longum subsp. infantis ATCC 15697 (JGI)
KEGG pathway bln00780
Organism: Bifidobacterium longum subsp. infantis ATCC 15697 (JGI) (Prokaryotes > Bacteria > Actinomycetota > Bifidobacterium)
Derived from the reference map by orthology, which does not show that the pathway is active here.
Class: Metabolism > Metabolism of cofactors and vitamins

Biotin (vitamin H or vitamin B7) is the essential cofactor of biotin-dependent carboxylases, such as pyruvate carboxylase and acetyl-CoA carboxylase. Mammals cannot synthesize biotin, while in bacteria, fungi, and plants it is synthesized from pimelate thioester through different pathways. In E. coli and many organisms, pimelate thioester is derived from malonyl-ACP. The pathway starts with the methylation to malonyl-ACP methyl ester, followed by the fatty acid chain elongation cycle to form pimeloyl-ACP methyl ester, which is then demethylated to form pimeloyl-ACP. Pimeloyl-ACP is converted to biotin through the final four steps in the biotin bicyclic ring assembly, which are conserved among biotin-producing organisms. In B. subtilis, biotin is derived from pimeloyl-ACP formed by oxidative cleavage of long-chain acyl-ACPs. Some bacteria synthesize biotin from pimeloyl-CoA derived from pimelate. Biotin is covalently attached to biotin-dependent carboxylase by biotin protein ligase, also known as holocarboxylase synthase in mammals, to form an active holocarboxylase. After degradation of the biotinylated carboxylase into biocytin, it is further degraded by biotinidase to release free biotin, which is recycled in holocarboxylase synthesis. Biotin is catabolized by beta-oxidation of the valeric acid side chain or oxidation of sulfur in the heterocyclic ring.

[Reactions]
  3-Ketoglutaryl-[acp] methyl ester => 3-Hydroxyglutaryl-[acp] methyl ester. 3-Ketoglutaryl-[acp] methyl ester + NADPH + H+ <=> 3-Hydroxyglutaryl-[acp] methyl ester + NADP+ (R10116, EC 1.1.1.100). Catalysed by 3-oxoacyl-[acyl-carrier protein] reductase: Blon_0148.
  3-Ketopimeloyl-[acp] methyl ester => 3-Hydroxypimeloyl-[acp] methyl ester. 3-Ketopimeloyl-[acp] methyl ester + NADPH + H+ <=> 3-Hydroxypimeloyl-[acp] methyl ester + NADP+ (R10120, EC 1.1.1.100). Catalysed by 3-oxoacyl-[acyl-carrier protein] reductase: Blon_0148.
  Biotin => Biotinyl-5'-AMP. ATP + Biotin <=> Diphosphate + Biotinyl-5'-AMP (R01074, EC 6.3.4.15). Catalysed by BirA family transcriptional regulator, biotin operon repressor / biotin---[acetyl-CoA-carboxylase] ligase: Blon_2288.
  Biotinyl-5'-AMP => Holo-[carboxylase]. Biotinyl-5'-AMP + Apo-[carboxylase] <=> AMP + Holo-[carboxylase] (R05145, EC 6.3.4.15). Catalysed by BirA family transcriptional regulator, biotin operon repressor / biotin---[acetyl-CoA-carboxylase] ligase: Blon_2288.

[Compounds on the reference map, across all species]
L-Lysine; Urea; Biotin; 7,8-Diaminononanoate; Pimeloyl-CoA; 8-Amino-7-oxononanoate; Malonyl-[acyl-carrier protein]; Biotinyl-CoA; Dethiobiotin; Pimelate; Biocytin; Biotinyl-5'-AMP; Holo-[carboxylase]; Malonyl-[acp] methyl ester; Pimeloyl-[acyl-carrier protein]; Pimeloyl-[acyl-carrier protein] methyl ester; 3-Ketoglutaryl-[acp] methyl ester; 3-Hydroxyglutaryl-[acp] methyl ester; Enoylglutaryl-[acp] methyl ester; Glutaryl-[acp] methyl ester; 3-Ketopimeloyl-[acp] methyl ester; 3-Hydroxypimeloyl-[acp] methyl ester; Enoylpimeloyl-[acp] methyl ester; Bisnorbiotin; Tetranorbiotin; Biotin sulfoxide; Biotin sulfone; Long-chain acyl-[acyl-carrier protein]; 8-Amino-7-(carboxyamino)nonanoate

[Related pathways]
  Fatty acid biosynthesis; Lysine degradation
